Fatty acid elongation in Xanthomonas oryzae pv. oryzae (strain MAFF 311018)
Subsystem of Path2Models BMID000000141313, a genome-scale metabolic model of Xanthomonas oryzae pv. oryzae (strain MAFF 311018). It holds 25 reactions and 15 genes.
The model assigns no subsystems; reactions are grouped by the KEGG pathway of their KEGG reaction, so a group may be only a fragment of its pathway. Arrows are two-way because the pipeline did not curate directions.

reaction | equation | compartment | EC | gene rule | PMID
butanoyl-CoA:acetyl-CoA C-butanoyltransferase | CoA + 3-oxohexanoyl-CoA <-> acetyl-CoA(4-) + butanoyl-CoA | intracellular | 2.3.1.155, 2.3.1.16, 2.3.1.9 | XOO_1778 or XOO_3858 or XOO_2396 | -
Hexanoyl-CoA:acetyl-CoA C-acyltransferase | CoA + 3-oxooctanoyl-CoA <-> acetyl-CoA(4-) + hexanoyl-CoA | intracellular | 2.3.1.155, 2.3.1.16, 2.3.1.9 | XOO_2396 | -
Octanoyl-CoA:acetyl-CoA C-acyltransferase | CoA + 3-oxodecanoyl-CoA <-> acetyl-CoA(4-) + octanoyl-CoA(4-) | intracellular | 2.3.1.155, 2.3.1.16, 2.3.1.9 | XOO_2396 | -
Decanoyl-CoA:acetyl-CoA C-acyltransferase | CoA + 3-oxolauroyl-CoA <-> acetyl-CoA(4-) + decanoyl-CoA | intracellular | 2.3.1.155, 2.3.1.16, 2.3.1.9 | XOO_2396 | -
Lauroyl-CoA:acetyl-CoA C-acyltransferase | CoA + 3-oxotetradecanoyl-CoA <-> acetyl-CoA(4-) + lauroyl-CoA(4-) | intracellular | 2.3.1.155, 2.3.1.16, 2.3.1.9 | XOO_2396 | -
myristoyl-CoA:acetylCoA C-myristoyltransferase | CoA + 3-oxopalmitoyl-CoA(4-) <-> acetyl-CoA(4-) + myristoyl-CoA(4-) | intracellular | 2.3.1.155, 2.3.1.16, 2.3.1.9 | XOO_2396 | -
trans-Tetradec-2-enoyl-CoA reductase | H(+) + NADPH + trans-tetradec-2-enoyl-CoA <-> myristoyl-CoA(4-) + NADP(+) | intracellular | 1.3.1.38, 1.3.1.8 | XOO_1703 | -
hexadecanoyl-CoA:NADP+ trans-2-oxidoreductase | H(+) + (E)-hexadec-2-enoyl-CoA + NADPH <-> NADP(+) + palmitoyl-CoA | intracellular | 1.3.1.38, 1.3.1.8 | XOO_1703 | -
trans-Dodec-2-enoyl-CoA reductase | H(+) + NADPH + trans-dodec-2-enoyl-CoA(4-) <-> lauroyl-CoA(4-) + NADP(+) | intracellular | 1.3.1.38, 1.3.1.8 | XOO_1703 | -
trans-Dec-2-enoyl-CoA reductase | H(+) + trans-dec-2-enoyl-CoA + NADPH <-> decanoyl-CoA + NADP(+) | intracellular | 1.3.1.38, 1.3.1.8 | XOO_1703 | -
trans-Oct-2-enoyl-CoA reductase | H(+) + NADPH + trans-oct-2-enoyl-CoA <-> octanoyl-CoA(4-) + NADP(+) | intracellular | 1.3.1.38, 1.3.1.8 | XOO_1703 | -
trans-Hex-2-enoyl-CoA reductase | H(+) + NADPH + trans-hex-2-enoyl-CoA <-> NADP(+) + hexanoyl-CoA | intracellular | 1.3.1.38, 1.3.1.8 | XOO_1703 | -
Palmitoyl-CoA hydrolase | H2O + palmitoyl-CoA <-> H(+) + palmitate + CoA | intracellular | 3.1.2.2, 3.1.2.22 | XOO_1501 or XOO_3553 or XOO_2722 or MetaCyc_GIX9_3167_MONOMER | -
(S)-hydroxyhexanoyl-CoA:NAD+ oxidoreductase | H(+) + NADH(2-) + 3-oxohexanoyl-CoA <-> (S)-3-hydroxyhexanoyl-CoA + NAD(+) | intracellular | 1.1.1.211, 1.1.1.35 | XOO_1744 or XOO_2395 | -
(S)-Hydroxyhexanoyl-CoA hydro-lyase | H2O + trans-hex-2-enoyl-CoA <-> (S)-3-hydroxyhexanoyl-CoA | intracellular | 4.2.1.-, 4.2.1.17, 4.2.1.74 | XOO_1744 | -
(S)-hydroxyoctanoyl-CoA:NAD+ oxidoreductase | H(+) + NADH(2-) + 3-oxooctanoyl-CoA <-> (S)-3-hydroxyoctanoyl-CoA + NAD(+) | intracellular | 1.1.1.211, 1.1.1.35 | XOO_1744 or XOO_2395 | -
(S)-Hydroxyoctanoyl-CoA hydro-lyase | H2O + trans-oct-2-enoyl-CoA <-> (S)-3-hydroxyoctanoyl-CoA | intracellular | 4.2.1.17, 4.2.1.74 | XOO_1744 | -
(S)-hydroxydecanoyl-CoA:NAD+ oxidoreductase | H(+) + NADH(2-) + 3-oxodecanoyl-CoA <-> (S)-3-hydroxydecanoyl-CoA + NAD(+) | intracellular | 1.1.1.211, 1.1.1.35 | XOO_1744 or XOO_2395 | -
(S)-Hydroxydecanoyl-CoA hydro-lyase | H2O + trans-dec-2-enoyl-CoA <-> (S)-3-hydroxydecanoyl-CoA | intracellular | 4.2.1.17, 4.2.1.74 | XOO_1744 or MetaCyc_GIX9_1767_MONOMER or MetaCyc_GIX9_2792_MONOMER or MetaCyc_GIX9_1766_MONOMER or MetaCyc_GIX9_2764_MONOMER or MetaCyc_GIX9_3577_MONOMER | -
(S)-3-hydroxydodecanoyl-CoA:NAD+ oxidoreductase | H(+) + NADH(2-) + 3-oxolauroyl-CoA <-> (S)-3-hydroxylauroyl-CoA + NAD(+) | intracellular | 1.1.1.211, 1.1.1.35 | XOO_1744 or XOO_2395 | -
(S)-3-Hydroxydodecanoyl-CoA hydro-lyase | H2O + trans-dodec-2-enoyl-CoA(4-) <-> (S)-3-hydroxylauroyl-CoA | intracellular | 4.2.1.17, 4.2.1.74 | XOO_1744 | -
(S)-3-Hydroxytetradecanoyl-CoA:NAD+ oxidoreductase | H(+) + NADH(2-) + 3-oxotetradecanoyl-CoA <-> (S)-3-hydroxytetradecanoyl-CoA + NAD(+) | intracellular | 1.1.1.211, 1.1.1.35 | XOO_1744 or XOO_2395 | -
(S)-3-Hydroxytetradecanoyl-CoA hydro-lyase | H2O + trans-tetradec-2-enoyl-CoA <-> (S)-3-hydroxytetradecanoyl-CoA | intracellular | 4.2.1.17, 4.2.1.74 | XOO_1744 | -
(S)-3-Hydroxyhexadecanoyl-CoA:NAD+ oxidoreductase | H(+) + NADH(2-) + 3-oxopalmitoyl-CoA(4-) <-> NAD(+) + (S)-3-hydroxypalmitoyl-CoA | intracellular | 1.1.1.211, 1.1.1.35 | XOO_1744 or XOO_2395 | -
(S)-3-Hydroxyhexadecanoyl-CoA hydro-lyase | H2O + (E)-hexadec-2-enoyl-CoA <-> (S)-3-hydroxypalmitoyl-CoA | intracellular | 4.2.1.17, 4.2.1.74 | XOO_1744 | -

Genes: XOO_1778, XOO_3858, XOO_2396, XOO_1744, XOO_2395, MetaCyc_GIX9_1767_MONOMER, MetaCyc_GIX9_2792_MONOMER, MetaCyc_GIX9_1766_MONOMER, MetaCyc_GIX9_2764_MONOMER, MetaCyc_GIX9_3577_MONOMER, XOO_1501, XOO_3553, XOO_2722, MetaCyc_GIX9_3167_MONOMER, XOO_1703